# ABC transporters - Rhodovulum sp. HP10
KEGG pathway rhov02010
Organism: Rhodovulum sp. HP10 (Prokaryotes > Bacteria > Alphaproteobacteria > Rhodovulum)
Genes are placed on KEGG's reference pathway by orthology. The organism may not use every step.
Class: Environmental Information Processing > Membrane transport

The ATP-binding cassette (ABC) transporters form one of the largest known protein families, and are widespread in bacteria, archaea, and eukaryotes. They couple ATP hydrolysis to active transport of a wide variety of substrates such as ions, sugars, lipids, sterols, peptides, proteins, and drugs. The structure of a prokaryotic ABC transporter usually consists of three components; typically two integral membrane proteins each having six transmembrane segments, two peripheral proteins that bind and hydrolyze ATP, and a periplasmic (or lipoprotein) substrate-binding protein. Many of the genes for the three components form operons as in fact observed in many bacterial and archaeal genomes. On the other hand, in a typical eukaryotic ABC transporter, the membrane spanning protein and the ATP-binding protein are fused, forming a multi-domain protein with the membrane-spanning domain (MSD) and the nucleotide-binding domain (NBD).

## Interactions and regulation (reference wiring, genes placed by orthology)
- Key: -> activation, -| inhibition, => induced expression, =| repressed expression, --- binding, -+- dissociation, ..> indirect effect, -/- lost interaction, ... state change.
- Sulfate/Thiosulfate is linked to the complex of ACK8CO_14060 [cysA] + cysW + cysT (relation type not given)
- Orthophosphate is linked to the complex of pstB + pstA + pstC + ACK8CO_00280 [pstS]/ACK8CO_09160 [pstS] (relation type not given)
- Orthophosphoric monoester is linked to the complex of phnC + phnE + phnD (relation type not given)
- Spermidine/Putrescine is linked to the complex of ACK8CO_18915 [potA] + ACK8CO_18905 [potB] + ACK8CO_18910 [potC] + ACK8CO_17970 [potD] (relation type not given)
- Thiamine is linked to the complex of ACK8CO_10070 [thiQ] + ACK8CO_10075 [thiP] + thiB (relation type not given)
- Fe3+ is linked to the complex of ACK8CO_03805 [afuC] + ACK8CO_04240 [afuB] + ACK8CO_17160 [afuA] (relation type not given)
- Molybdate is linked to the complex of modC + modB/ACK8CO_17740 [modB] + modA (relation type not given)
- L-Amino acid is linked to the complex of ACK8CO_12500 [aapP] + ACK8CO_12495 [aapM] + ACK8CO_12490 [aapQ] + ACK8CO_12485 [aapJ] (relation type not given)
- Betaine/Choline/L-Proline is linked to the complex of ACK8CO_07510 [proV] + ACK8CO_07505 [proW] + ACK8CO_07500 [proX] (relation type not given)
- L-Valine/L-Leucine/L-Isoleucine is linked to the complex of ACK8CO_00225 [livF] group (ACK8CO_00225 [livF], ACK8CO_01720 [livF], ACK8CO_04320 [livF], ACK8CO_08090 [livF], ACK8CO_11130 [livF]) + ACK8CO_00230 [livG] group (ACK8CO_00230 [livG], ACK8CO_01725 [livG], ACK8CO_04315 [livG], ACK8CO_08120 [livG]) + ACK8CO_00210 [livM]/ACK8CO_01730 [livM]/ACK8CO_08100 [livM] + ACK8CO_00215 [livH] group (ACK8CO_00215 [livH], ACK8CO_01735 [livH], ACK8CO_04305 [livH], ACK8CO_08115 [livH], ACK8CO_11120 [livH]) + ACK8CO_00235 [livK] group (ACK8CO_00235 [livK], ACK8CO_01740 [livK], ACK8CO_04300 [livK], ACK8CO_08095 [livK], ACK8CO_11115 [livK]) (relation type not given)
- D-Methionine is linked to the complex of ACK8CO_18295 [metN] + ACK8CO_18300 [metI] + ACK8CO_18305 [metQ] (relation type not given)
- Urea is linked to the complex of urtE + urtD + urtC + urtB + urtA (relation type not given)
- Sucrose/Maltose/alpha,alpha-Trehalose is linked to the complex of ACK8CO_00645 [aglE] + ACK8CO_00625 [aglK] + ACK8CO_00635 [aglG] + ACK8CO_00640 [aglF] (relation type not given)
- Dipeptide/Heme/5-Aminolevulinate is linked to the complex of ACK8CO_02345 [dppF] + ACK8CO_02340 [dppD] + ACK8CO_02335 [dppC] + ACK8CO_02330 [dppB] + ACK8CO_02325 [dppA] (relation type not given)
- Nickel(2+) is linked to the complex of nikE + ACK8CO_08915 [nikD] + nikC + nikB + nikA (relation type not given)
- Phospholipid is linked to the complex of ACK8CO_18690 [mlaF] + ACK8CO_18695 [mlaE] + ACK8CO_08655 [mlaC] + mlaD (relation type not given)
- Adenosine/Inosine/Uridine is linked to the complex of ACK8CO_05005 [bmpA]/ACK8CO_06390 [bmpA]/ACK8CO_14220 [bmpA] + ACK8CO_05020 [nupC]/ACK8CO_06385 [nupC]/ACK8CO_14235 [nupC] + ACK8CO_05010 [nupA]/ACK8CO_06375 [nupA]/ACK8CO_14225 [nupA] + ACK8CO_05015 [nupB]/ACK8CO_06380 [nupB]/ACK8CO_14230 [nupB] (relation type not given)
- AI-2/D-Ribose/D-Xylose is linked to the complex of ACK8CO_13210 [rbsA] + ACK8CO_13205 [rbsC] + ACK8CO_13215 [rbsB] (relation type not given)

## Genes
- ACK8CO_14075: sulfate ABC transporter substrate-binding protein [K23163]
- cysT (ACK8CO_14070): (GenBank) sulfate ABC transporter permease subunit CysT [K02046]
- cysW (ACK8CO_14065): (GenBank) sulfate ABC transporter permease subunit CysW [K02047]
- ACK8CO_14060: sulfate/molybdate ABC transporter ATP-binding protein [K02045; EC 7.3.2.3]
- modA (ACK8CO_17745): (GenBank) molybdate ABC transporter substrate-binding protein [K02020]
- modA (ACK8CO_17760): (GenBank) molybdate ABC transporter substrate-binding protein [K02020]
- ACK8CO_17740: ABC transporter permease [K02018]
- modB (ACK8CO_17755): (GenBank) molybdate ABC transporter permease subunit [K02018]
- modC (ACK8CO_17750): (GenBank) molybdenum ABC transporter ATP-binding protein [K02017; EC 7.3.2.5]
- ACK8CO_17160: Fe(3+) ABC transporter substrate-binding protein [K02012]
- ACK8CO_04240: ABC transporter permease [K02011]
- ACK8CO_03805: ABC transporter ATP-binding protein [K02010; EC 7.2.2.7]
- thiB (ACK8CO_10080): (GenBank) thiamine ABC transporter substrate binding subunit [K02064]
- ACK8CO_10075: thiamine/thiamine pyrophosphate ABC transporter permease ThiP [K02063]
- ACK8CO_10070: ATP-binding cassette domain-containing protein [K02062; EC 7.6.2.15]
- ACK8CO_17970: extracellular solute-binding protein [K11069]
- ACK8CO_18910: ABC transporter permease [K11070]
- ACK8CO_18905: ABC transporter permease [K11071]
- ACK8CO_18915: ABC transporter ATP-binding protein [K11072; EC 7.6.2.11]
- ACK8CO_07500: ABC transporter substrate-binding protein [K02002]
- ACK8CO_07505: ABC transporter permease [K02001]
- ACK8CO_07510: quaternary amine ABC transporter ATP-binding protein [K02000; EC 7.6.2.9]
- ACK8CO_00645: ABC transporter substrate-binding protein [K10232]
- ACK8CO_00640: carbohydrate ABC transporter permease [K10233]
- ACK8CO_00635: carbohydrate ABC transporter permease [K10234]
- ACK8CO_00625: ABC transporter ATP-binding protein [K10235]
- ACK8CO_08655: phospholipid-binding protein MlaC [K07323]
- mlaD (ACK8CO_04420): (GenBank) outer membrane lipid asymmetry maintenance protein MlaD [K02067]
- ACK8CO_18695: MlaE family ABC transporter permease [K02066]
- ACK8CO_18690: ABC transporter ATP-binding protein [K02065]
- ACK8CO_05005: BMP family lipoprotein [K07335]
- ACK8CO_06390: BMP family ABC transporter substrate-binding protein [K07335]
- ACK8CO_14220: BMP family protein [K07335]
- ACK8CO_05015: ABC transporter permease [K23535]
- ACK8CO_06380: ABC transporter permease [K23535]
- ACK8CO_14230: ABC transporter permease [K23535]
- ACK8CO_05020: ABC transporter permease [K23536]
- ACK8CO_06385: ABC transporter permease [K23536]
- ACK8CO_14235: ABC transporter permease [K23536]
- ACK8CO_05010: ABC transporter ATP-binding protein [K23537]
- ACK8CO_06375: ABC transporter ATP-binding protein [K23537]
- ACK8CO_14225: ABC transporter ATP-binding protein [K23537]
- ACK8CO_13215: substrate-binding domain-containing protein [K10439]
- ACK8CO_13205: ABC transporter permease [K10440]
- ACK8CO_13210: sugar ABC transporter ATP-binding protein [K10441; EC 7.5.2.7]
- ACK8CO_00280: PstS family phosphate ABC transporter substrate-binding protein [K02040]
- ACK8CO_09160: substrate-binding domain-containing protein [K02040]
- pstC (ACK8CO_00285): (GenBank) phosphate ABC transporter permease subunit PstC [K02037]
- pstA (ACK8CO_00290): (GenBank) phosphate ABC transporter permease PstA [K02038]
- pstB (ACK8CO_00295): (GenBank) phosphate ABC transporter ATP-binding protein PstB [K02036; EC 7.3.2.1]
- phnD (ACK8CO_08560): (GenBank) phosphate/phosphite/phosphonate ABC transporter substrate-binding protein [K02044]
- phnE (ACK8CO_08570): (GenBank) phosphonate ABC transporter, permease protein PhnE [K02042]
- phnE (ACK8CO_08575): (GenBank) phosphonate ABC transporter, permease protein PhnE [K02042]
- phnC (ACK8CO_08565): (GenBank) phosphonate ABC transporter ATP-binding protein [K02041; EC 7.3.2.2]
- ACK8CO_12485: amino acid ABC transporter substrate-binding protein [K09969]
- ACK8CO_12490: amino acid ABC transporter permease [K09970]
- ACK8CO_12495: amino acid ABC transporter permease [K09971]
- ACK8CO_12500: amino acid ABC transporter ATP-binding protein [K09972; EC 7.4.2.1]
- ACK8CO_00235: ABC transporter substrate-binding protein [K01999]
- ACK8CO_01740: ABC transporter substrate-binding protein [K01999]
- ACK8CO_04300: substrate-binding protein [K01999]
- ACK8CO_08095: ABC transporter substrate-binding protein [K01999]
- ACK8CO_11115: ABC transporter substrate-binding protein [K01999]
- ACK8CO_00215: branched-chain amino acid ABC transporter permease [K01997]
- ACK8CO_01735: branched-chain amino acid ABC transporter permease [K01997]
- ACK8CO_04305: branched-chain amino acid ABC transporter permease [K01997]
- ACK8CO_08115: branched-chain amino acid ABC transporter permease [K01997]
- ACK8CO_11120: branched-chain amino acid ABC transporter permease [K01997]
- ACK8CO_00210: branched-chain amino acid ABC transporter permease [K01998]
- ACK8CO_01730: branched-chain amino acid ABC transporter permease [K01998]
- ACK8CO_08100: branched-chain amino acid ABC transporter permease [K01998]
- ACK8CO_00230: ABC transporter ATP-binding protein [K01995]
- ACK8CO_01725: ABC transporter ATP-binding protein [K01995]
- ACK8CO_04315: ABC transporter ATP-binding protein [K01995]
- ACK8CO_08120: ABC transporter ATP-binding protein [K01995]
- ACK8CO_00225: ABC transporter ATP-binding protein [K01996]
- ACK8CO_01720: ABC transporter ATP-binding protein [K01996]
- ACK8CO_04320: ABC transporter ATP-binding protein [K01996]
- ACK8CO_08090: ABC transporter ATP-binding protein [K01996]
- ACK8CO_11130: ABC transporter ATP-binding protein [K01996]
- ACK8CO_18305: MetQ/NlpA family ABC transporter substrate-binding protein [K02073]
- ACK8CO_18300: methionine ABC transporter permease [K02072]
- ACK8CO_18295: methionine ABC transporter ATP-binding protein [K02071]
- urtA (ACK8CO_17670): (GenBank) urea ABC transporter substrate-binding protein [K11959]
- urtB (ACK8CO_17665): (GenBank) urea ABC transporter permease subunit UrtB [K11960]
- urtC (ACK8CO_17655): (GenBank) urea ABC transporter permease subunit UrtC [K11961]
- urtD (ACK8CO_17650): (GenBank) urea ABC transporter ATP-binding protein UrtD [K11962]
- urtE (ACK8CO_17645): (GenBank) urea ABC transporter ATP-binding subunit UrtE [K11963]
- ACK8CO_02325: ABC transporter substrate-binding protein [K12368]
- ACK8CO_02330: ABC transporter permease subunit [K12369]
- ACK8CO_02335: ABC transporter permease subunit [K12370]
- ACK8CO_02340: ABC transporter ATP-binding protein [K12371]
- ACK8CO_02345: ABC transporter ATP-binding protein [K12372]
- nikA (ACK8CO_08900): (GenBank) nickel ABC transporter substrate-binding protein [K15584]
- nikB (ACK8CO_08905): (GenBank) nickel ABC transporter permease subunit NikB [K15585]
- nikC (ACK8CO_08910): (GenBank) nickel ABC transporter permease subunit NikC [K15586]
- ACK8CO_08915: ATP-binding cassette domain-containing protein [K15587; EC 7.2.2.11]
- nikE (ACK8CO_08920): (GenBank) nickel import ATP-binding protein NikE [K10824; EC 7.2.2.11]
- ACK8CO_07040: extracellular solute-binding protein [K13893]
